AGORA 1.03 Streptococcus pseudopneumoniae IS7493: Reactions with no subsystem
Organism: Streptococcus pseudopneumoniae IS7493
2 reactions and 8 genes.

1. ATP synthase (four protons for one ATP) (ATPS4)
   ADP [cytosol] + 4 H+ [extracellular space] + phosphate [cytosol] → ATP [cytosol] + H2O [cytosol] + 3 H+ [cytosol]
   Genes: 1054460.4.peg.1465 and 1054460.4.peg.1466 and 1054460.4.peg.1467 and 1054460.4.peg.1468 and 1054460.4.peg.1469 and 1054460.4.peg.1470 and 1054460.4.peg.1471 and 1054460.4.peg.1472

2. biomass127
   0.0079397 10-Formyltetrahydrofolate + 0.0079397 2-Demethylmenaquinone 8 + 0.0079397 5-Methyltetrahydrofolate + 0.0079397 acyl carrier protein + 0.0018061 Peptidoglycan polymer (n subunits) + 0.0079397 Adenosylcobalamin + 0.0018061 Anteisoheptadecanoyllipoteichoic acid (n=24), linked, unsubstituted + 0.0018061 Anteisoheptadecanoyllipoteichoic acid (n=24), linked, N-acetyl-D-glucosamine + 0.0018061 Anteisoheptadecanoyllipoteichoic acid (n=24), linked, D-alanine substituted + 0.0018061 Anteisoheptadecanoyllipoteichoic acid (n=24), linked, glucose substituted + 0.26756 L-alanine + 0.0079397 S-Adenosyl-L-methionine + 0.1934 L-argininium(1+) + 0.14833 L-asparagine + 0.14833 L-aspartate(1-) + 41.2914 ATP + 0.0079397 calcium(2+) + 0.0079397 Chloride + 0.0085871 cardiolipin (tetraoctadecanoyl, n-C18:0) + 0.0085871 cardiolipin (14-methyl-hexadecanoyl, anteiso-C17) + 0.0085871 cardiolipin (15-methyl-hexadecanoyl, iso-C17) + 0.0079397 CoA + 0.0079397 Co2+ + 0.026124 CTP + 0.0079397 Cu2+ + 0.056954 L-cysteine + 0.016181 dATP + 0.010695 dCTP + 0.010695 dGTP + DNA replication + 0.016181 dTTP + 0.0079397 FAD + 0.0079397 Fe2+ + 0.0079397 Fe3+ + 0.26101 L-glutamine + 0.26101 L-glutamate(1-) + 0.40933 Glycine + 0.0018061 glycerol teichoic acid (n=45), linked, unsubstituted + 0.0018061 glycerol teichoic acid (n=45), linked, D-ala substituted + 0.0018061 glycerol teichoic acid (n=45), linked, glucose substituted + 0.0079397 Reduced glutathione + 0.042403 GTP + 41.257 H+ + 0.081948 L-histidine + 0.0018061 Isoheptadecanoyllipoteichoic acid (n=24), linked, unsubstituted + 0.0018061 Isoheptadecanoyllipoteichoic acid (n=24), linked, N-acetyl-D-glucosamine + 0.0018061 Isoheptadecanoyllipoteichoic acid (n=24), linked, D-alanine substituted + 0.0018061 Isoheptadecanoyllipoteichoic acid (n=24), linked, glucose substituted + 0.27043 L-isoleucine + 0.0079397 potassium + 0.34746 L-leucine + 0.3237 L-lysinium(1+) + 0.1135 L-methionine + 0.0079397 magnesium + 0.0079397 Mn2+ + 0.0079397 Menaquinone 8 + 0.0079397 NAD+ + 0.0079397 NADP+ + 0.0085871 phosphatidylethanolamine (dioctadecanoyl, n-C18:0) + 0.0085871 Phosphatidylethanolamine (14-methyl-hexadecanoyl, anteiso-C17) + 0.0085871 Phosphatidylethanolamine (15-methyl-hexadecanoyl, iso-C17) + 0.0085871 Phosphatidylglycerol (dioctadecanoyl, n-C18:0) + 0.0085871 Phosphatidylglycerol (14-methyl-hexadecanoyl, anteiso-C17) + 0.0085871 Phosphatidylglycerol (15-methyl-hexadecanoyl, iso-C17) + 0.17619 L-phenylalanine + 0.0079397 Protoheme + 0.16103 L-proline + Protein biosynthesis + 0.0079397 Putrescine + 0.0079397 Pyridoxal 5-phosphate + 0.0079397 Ubiquinone-8 + 0.0079397 Riboflavin + RNA transcription + 0.21675 L-serine + 0.0079397 Siroheme + 0.0079397 sulfate + 0.0079397 Spermidine + 0.0018061 Stearoyllipoteichoic acid (n=24), linked, unsubstituted + 0.0018061 Stearoyllipoteichoic acid (n=24), linked, N-acetyl-D-glucosamine + 0.0018061 Stearoyllipoteichoic acid (n=24), linked, D-alanine substituted + 0.0018061 Stearoyllipoteichoic acid (n=24), linked, glucose substituted + 0.0018061 minor teichoic acid (acetylgalactosamine glucose phosphate, n=30) + 0.0079397 5,6,7,8-Tetrahydrofolate + 0.0079397 Thiamine diphosphate + 0.18684 L-threonine + 0.054496 L-tryptophan + 0.11104 L-tyrosine + 0.0018061 Undecaprenyl diphosphate + 0.028225 UTP + 0.30772 L-valine + 0.0079397 Zinc → 0.0072242 Peptidoglycan polymer (n-1 subunits) + 41.257 ADP + 0.0079397 apoprotein + Produced biomass + 0.0079397 Cobinamide + 0.0079397 5,6-Dimethylbenzimidazole + 45.354 H2O + 41.2491 phosphate + 0.1849 Diphosphate  (cytosol)

Genes: 1054460.4.peg.1465, 1054460.4.peg.1466, 1054460.4.peg.1467, 1054460.4.peg.1468, 1054460.4.peg.1469, 1054460.4.peg.1470, 1054460.4.peg.1471, 1054460.4.peg.1472